AGORA2 Acinetobacter baumannii AB210: Glutathione metabolism
Organism: Acinetobacter baumannii AB210
7 reactions and 11 genes.

reaction | equation | compartment | EC | gene rule | PMID
5GLUP5T1: (5-Glutamyl)-peptide:amino-acid 5-glutamyltransferase | L-3-Cyanoalanine + L-glutamate + H+ ⇌ gamma-Glutamyl-beta-cyanoalanine + H2O | cytosol | 2.3.2.2 | AB210_RS10630 | -
5GLUP5T2: (5-Glutamyl)-peptide:amino-acid 5-glutamyltransferase | L-3-Cyanoalanine + L-glutamate + 2 H+ → gamma-Glutamyl-3-aminopropiononitrile + CO2 + H2O | cytosol | 2.3.2.2 | AB210_RS10630 | -
AMPTASECG: Alanyl Aminopeptidase (Cys-Gly) | L-cysteinylglycine + H2O → L-cysteine + Glycine | cytosol | 3.4.11.1, 3.4.11.2, 3.4.11.23, 3.4.13.-, 3.4.13.18 | (AB210_RS17645 or AB210_RS14305) or AB210_RS19285 or (AB210_RS22085 or AB210_RS15020) or AB210_RS14040 | -
GLUCYS: Gamma-Glutamylcysteine Synthetase | ATP + L-cysteine + L-glutamate → ADP + gamma-L-Glutamyl-L-cysteine + H+ + phosphate | cytosol | 6.3.2.2 | AB210_RS14600 | -
GTHS: Glutathione Synthetase | ATP + gamma-L-Glutamyl-L-cysteine + Glycine → ADP + Reduced glutathione + H+ + phosphate | cytosol | 6.3.2.3 | AB210_RS14750 | -
GTHP: Glutathione Peroxidase | 2 Reduced glutathione + Hydrogen peroxide → Oxidized glutathione + 2 H2O | cytosol | 1.11.1.9 | AB210_RS09585 or AB210_RS10865 | -
GGTA: Gamma-glutamyltransferase | L-cysteinylglycine + L-glutamate → Reduced glutathione + H2O | cytosol | 2.3.2.2 | AB210_RS10630 | -

Genes: AB210_RS10630, AB210_RS17645, AB210_RS14305, AB210_RS19285, AB210_RS22085, AB210_RS15020, AB210_RS14040, AB210_RS14600, AB210_RS09585, AB210_RS10865, AB210_RS14750